Riboflavin metabolism in Mycoplasmoides pneumoniae M29
Subsystem of 1441379.3 (emmamglass/PATHGENN), a genome-scale metabolic model of Mycoplasmoides pneumoniae M29. It holds 4 reactions and 5 genes.
The model file names no subsystems; reactions are grouped by the subsystem or pathway that their identifiers have in BiGG, VMH, KEGG or MetaCyc, so a group may be only a fragment of its pathway.
Identifiers like tap:GZ22_01095 are KEGG genes, often of other species, which seem to stand in for this genome's matching genes.

- 5-Amino-6--5-phosphoribitylaminouracil + H2O -> 4--1-D-Ribitylamino-5-aminouracil + Phosphate in the cytosol. 5-amino-6-(5-phosphoribitylamino)uracil phosphatase (EC 3.1.3.-, 3.1.3.104), encoded by tap:GZ22_01095 or sje:AAV35_001515 or clt:CM240_0372 or mgly:NCTC10194_00455.
- Riboflavin + ATP <-> FMN + ADP in the cytosol. ATP:riboflavin 5'-phosphotransferase (EC 2.7.1.26), encoded by mpn:MPN158.
- ATP + FMN -> PPi + FAD in the cytosol. ATP:FMN adenylyltransferase (EC 2.7.7.2), encoded by mpn:MPN158.
- H2O + H+ + Riboflavin -> Ribitol + Lumichrome in the cytosol. Riboflavin hydrolase (EC 3.5.99.1), no gene assigned.

Genes: tap:GZ22_01095, sje:AAV35_001515, clt:CM240_0372, mgly:NCTC10194_00455, mpn:MPN158